Nitrogen cycle - Bacillus cereus FRI-35
KEGG pathway bcer01310
Organism: Bacillus cereus FRI-35 (Prokaryotes > Bacteria > Bacilli > Bacillus)
Genes are placed on KEGG's reference pathway by orthology. The organism may not use every step.
Class: Pathway map

This map is essentially the same as map00910 Nitrogen metabolism, but an emphasis here is how chemical compounds are transformed as a biogeochemical cycle and how different microorganisms are involved in specific transformation processes represented by KEGG module M numbers. They include: nitrogen fixation of converting atmospheric nitrogen to ammonia by diazotrophs, such as Rhizobium and Klebsiella, nitrification or oxidation of ammonia to nitrite and nitrate by denitrifying bacteria, such as Nitrosospira, denitrification or reduction of nitrate ultimately to molecular nitrogen by denitrifying bacteria, such as Pseudomonas, dissimilatory nitrate reduction from nitrate to ammonia by many bacteria including Enterobacteria, and annamox or anaerobic ammonium oxidation for conversion of nitrite and ammonium ion directly to molecular nitrogen by certain Planctomycetota. In the nitrogen cycle, eukaryotes are involved only in the energy-consuming assimilatory nitrate reduction. More details of organism groups responsible for each transformation step can be viewed from Taxonomy mapping.

Assimilatory nitrate reduction, nitrate => ammonia (module M00531, partly present):
1. Nitrate => Nitrite. Nitrite + Acceptor + H2O <=> Nitrate + Reduced acceptor (R00798, EC 1.7.99.-). Catalysed by nitrate reductase / nitrite oxidoreductase, alpha subunit: narG (BCK_23990); nitrate reductase / nitrite oxidoreductase, beta subunit: narH (BCK_23985); nitrate reductase gamma subunit: BCK_23975.
2. Nitrite => Ammonia. Ammonia + 2 H2O + 6 Oxidized ferredoxin <=> Nitrite + 6 Reduced ferredoxin + 6 H+ (R00790, EC 1.7.7.1). Catalysed by ferredoxin-nitrite reductase: BCK_01255. Alternatively: Ammonia + 3 NAD+ + 2 H2O <=> Nitrite + 3 NADH + 3 H+ (R00787, EC 1.7.1.4). Catalysed by nitrite reductase [NAD(P)H] small subunit: BCK_23905; nitrite reductase [NAD(P)H] large subunit: BCK_23900. Alternatively: Ammonia + 3 NADP+ + 2 H2O <=> Nitrite + 3 NADPH + 3 H+ (R00789, EC 1.7.1.4). Catalysed by nitrite reductase [NAD(P)H] small subunit: BCK_23905; nitrite reductase [NAD(P)H] large subunit: BCK_23900.

Further reactions:
  Nitrate => Nitrite. Nitrate + Hydroquinone <=> Nitrite + Quinone + H2O (R09497, EC 1.7.5.1). Catalysed by nitrate reductase / nitrite oxidoreductase, alpha subunit: narG; nitrate reductase / nitrite oxidoreductase, beta subunit: narH; nitrate reductase gamma subunit: BCK_23975.
